Pathway: Quorum sensing - Bradyrhizobium sp. SK17
KEGG pathway brk02024
Organism: Bradyrhizobium sp. SK17 (Prokaryotes > Bacteria > Alphaproteobacteria > Bradyrhizobium)
The steps and any description are KEGG's general ones. This genome's genes are matched to them by orthology.
Class: Cellular Processes > Cellular community - prokaryotes

Quorum sensing (QS) is a regulatory system that allows bacteria to share information about cell density and adjust gene expression accordingly. All QS bacteria produce and release chemical signal molecules called autoinducers (AIs) that increase in concentration as a function of cell density. The most commonly studied AIs belong to one of the following three categories: acylated homoserine lactones, also referred to as AI-1, used by Gram-negative bacteria; peptide signals, used by Gram-positive bacteria; and AI-2, used by both Gram-negative and Gram-positive bacteria. QS can be divided into at least 4 steps: production of AIs by the bacterial cell; release of AIs, either actively or passively, into the surrounding environment; recognition of AIs by specific receptors; and leading to changes in gene regulation once they exceed a threshold concentration. The processes controlled by QS include virulence, competence, conjugation, antibiotic production, motility, sporulation, and biofilm formation.

Interactions and regulation (reference wiring, genes placed by orthology):
  Key: -> activation, -| inhibition, => induced expression, =| repressed expression, --- binding, -+- dissociation, ..> indirect effect, -/- lost interaction, ... state change.
  CWS35_37660 [qseC]/CWS35_38235 [qseC] -> CWS35_37665 [qseB]/CWS35_38230 [qseB]; CWS35_27465 [kdpE] group (CWS35_27465 [kdpE], CWS35_27510 [kdpE], CWS35_34505 [kdpE], CWS35_35645 [kdpE]) (phosphorylation)
  CWS35_37480 [bjaI] is linked to CWS35_00960 [bjaR1]/CWS35_21925 [bjaR1]/CWS35_38510 [bjaR1] via N-(4-Coumaroyl)-L-homoserine lactone
  CWS35_00960 [bjaR1]/CWS35_21925 [bjaR1]/CWS35_38510 [bjaR1] => CWS35_37480 [bjaI]
  CWS35_28820 [traI]/CWS35_32080 [traI] is linked to CWS35_28830 [traR]/CWS35_32075 [traR] via N-(3-Oxooctanoyl)homoserine lactone
  CWS35_28830 [traR]/CWS35_32075 [traR] => CWS35_28820 [traI]/CWS35_32080 [traI]; trbB group (trbB, trbJ, trbL, trbG, CWS35_08270 [trbC], CWS35_27405 [trbC], CWS35_28705 [trbC], CWS35_08265 [trbD], CWS35_27410 [trbD], CWS35_28700 [trbD], CWS35_08260 [trbE], CWS35_27415 [trbE], CWS35_28695 [trbE], CWS35_08240 [trbF], CWS35_27435 [trbF], CWS35_28680 [trbF], CWS35_08230 [trbI], CWS35_27445 [trbI], CWS35_28670 [trbI])
  CWS35_07655 [crp] group (CWS35_07655 [crp], CWS35_12830 [crp], CWS35_31700 [crp], CWS35_32135 [crp]) => CWS35_04560 [zur]

Genes:
  CWS35_25165: RNA-binding protein Hfq [K03666]
  CWS35_23480: 3-deoxy-7-phosphoheptulonate synthase [K01626; EC 2.5.1.54]
  CWS35_28430: 3-deoxy-7-phosphoheptulonate synthase class II [K01626; EC 2.5.1.54]
  CWS35_30240: PhzF family phenazine biosynthesis protein [K06998; EC 5.3.3.17]
  CWS35_37660: two-component sensor histidine kinase [K07645; EC 2.7.13.3]
  CWS35_38235: two-component sensor histidine kinase [K07645; EC 2.7.13.3]
  CWS35_37665: DNA-binding response regulator [K07666]
  CWS35_38230: DNA-binding response regulator [K07666]
  CWS35_27465: hypothetical protein [K07667]
  CWS35_27510: DNA-binding response regulator [K07667]
  CWS35_34505: DNA-binding response regulator [K07667]
  CWS35_35645: DNA-binding response regulator [K07667]
  CWS35_37480: autoinducer synthase [K18096; EC 2.3.1.228, 2.3.1.229, 2.3.1.-]
  CWS35_00960: hypothetical protein [K18098]
  CWS35_21925: LuxR family transcriptional regulator [K18098]
  CWS35_38510: LuxR family transcriptional regulator [K18098]
  CWS35_28820: conjugal transfer protein TraI [K22955; EC 2.3.1.184]
  CWS35_32080: conjugal transfer protein TraI [K22955; EC 2.3.1.184]
  CWS35_28830: hypothetical protein [K19732]
  CWS35_32075: transcriptional regulator [K19732]
  trbB (CWS35_08275): P-type conjugative transfer ATPase TrbB [K20527; EC 7.4.2.8]
  trbB (CWS35_27400): P-type conjugative transfer ATPase TrbB [K20527; EC 7.4.2.8]
  trbB (CWS35_28710): P-type conjugative transfer ATPase TrbB [K20527; EC 7.4.2.8]
  CWS35_08270: conjugal transfer protein TrbC [K20528]
  CWS35_27405: conjugal transfer protein TrbC [K20528]
  CWS35_28705: conjugal transfer protein TrbC [K20528]
  CWS35_08265: conjugal transfer protein [K20529]
  CWS35_27410: conjugal transfer protein [K20529]
  CWS35_28700: conjugal transfer protein [K20529]
  CWS35_08260: conjugal transfer protein TrbE [K20530; EC 7.4.2.8]
  CWS35_27415: conjugal transfer protein TrbE [K20530; EC 7.4.2.8]
  CWS35_28695: conjugal transfer protein TrbE [K20530; EC 7.4.2.8]
  trbJ (CWS35_08255): P-type conjugative transfer protein TrbJ [K20266]
  trbJ (CWS35_27420): P-type conjugative transfer protein TrbJ [K20266]
  trbJ (CWS35_28690): P-type conjugative transfer protein TrbJ [K20266]
  trbL (CWS35_08245): P-type conjugative transfer protein TrbL [K07344]
  trbL (CWS35_27430): P-type conjugative transfer protein TrbL [K07344]
  trbL (CWS35_28685): P-type conjugative transfer protein TrbL [K07344]
  CWS35_08240: conjugal transfer protein TrbF [K20531]
  CWS35_27435: conjugal transfer protein TrbF [K20531]
  CWS35_28680: conjugal transfer protein TrbF [K20531]
  trbG (CWS35_08235): P-type conjugative transfer protein TrbG [K20532]
  trbG (CWS35_27440): P-type conjugative transfer protein TrbG [K20532]
  trbG (CWS35_28675): P-type conjugative transfer protein TrbG [K20532]
  CWS35_08230: conjugal transfer protein TraI [K20533]
  CWS35_27445: conjugal transfer protein TraI [K20533]
  CWS35_28670: conjugal transfer protein TraI [K20533]
  CWS35_20265: ABC transporter substrate-binding protein [K02055]
  CWS35_32160: ABC transporter substrate-binding protein [K02055]
  CWS35_34675: branched-chain amino acid ABC transporter substrate-binding protein [K02055]
  CWS35_20275: ABC transporter permease [K02053]
  CWS35_32150: ABC transporter permease [K02053]
  CWS35_32155: ABC transporter permease [K02053]
  CWS35_34660: ABC transporter permease [K02053]
  CWS35_20270: ABC transporter permease [K02054]
  CWS35_34665: ABC transporter permease [K02054]
  CWS35_20280: polyamine ABC transporter ATP-binding protein [K02052]
  CWS35_32145: ABC transporter ATP-binding protein [K02052]
  CWS35_34670: ABC transporter ATP-binding protein [K02052]
  CWS35_00935: branched-chain amino acid ABC transporter substrate-binding protein [K01999]
  CWS35_02910: branched-chain amino acid ABC transporter substrate-binding protein [K01999]
  CWS35_02915: branched-chain amino acid ABC transporter substrate-binding protein [K01999]
  CWS35_02920: branched-chain amino acid ABC transporter substrate-binding protein [K01999]
  CWS35_02925: branched-chain amino acid ABC transporter substrate-binding protein [K01999]
  CWS35_02930: branched-chain amino acid ABC transporter substrate-binding protein [K01999]
  CWS35_02960: branched-chain amino acid ABC transporter substrate-binding protein [K01999]
  CWS35_03375: leucine-binding protein (LBP) [K01999]
  CWS35_03885: ABC transporter permease [K01999]
  CWS35_03930: ABC transporter permease [K01999]
  CWS35_04060: branched-chain amino acid ABC transporter substrate-binding protein [K01999]
  CWS35_04385: branched-chain amino acid ABC transporter substrate-binding protein [K01999]
  CWS35_04580: ABC transporter ATP-binding protein [K01999]
  CWS35_04660: branched-chain amino acid ABC transporter substrate-binding protein [K01999]
  CWS35_04670: branched-chain amino acid ABC transporter substrate-binding protein [K01999]
  CWS35_08835: branched-chain amino acid ABC transporter substrate-binding protein [K01999]
  CWS35_08865: branched-chain amino acid ABC transporter substrate-binding protein [K01999]
  CWS35_08975: ABC transporter permease [K01999]
  CWS35_10070: ABC transporter permease [K01999]
  CWS35_10110: ABC transporter substrate-binding protein [K01999]
  CWS35_10565: ABC transporter permease [K01999]
  CWS35_10950: branched-chain amino acid ABC transporter substrate-binding protein [K01999]
  CWS35_11795: branched-chain amino acid ABC transporter substrate-binding protein [K01999]
  CWS35_12025: branched-chain amino acid ABC transporter substrate-binding protein [K01999]
  CWS35_13225: branched chain amino acid ABC transporter substrate-binding protein [K01999]
  CWS35_13390: ABC transporter substrate-binding protein [K01999]
  CWS35_14855: branched-chain amino acid ABC transporter substrate-binding protein [K01999]
  CWS35_14910: hypothetical protein [K01999]
  CWS35_14985: branched-chain amino acid ABC transporter substrate-binding protein [K01999]
  CWS35_15095: ABC transporter permease [K01999]
  CWS35_15835: hypothetical protein [K01999]
  CWS35_15905: ABC transporter substrate-binding protein [K01999]
  CWS35_16065: ABC transporter permease [K01999]
  CWS35_16435: branched-chain amino acid ABC transporter substrate-binding protein [K01999]
  CWS35_16795: branched-chain amino acid ABC transporter substrate-binding protein [K01999]
  CWS35_16960: ABC transporter substrate-binding protein [K01999]
  CWS35_17080: receptor [K01999]
  CWS35_17630: ABC transporter substrate-binding protein [K01999]
  CWS35_17845: amino acid ABC transporter substrate-binding protein [K01999]
  CWS35_18025: amino acid ABC transporter substrate-binding protein [K01999]
  CWS35_18115: ABC transporter substrate-binding protein [K01999]
  CWS35_18685: ABC transporter substrate-binding protein [K01999]
  CWS35_18705: ABC transporter substrate-binding protein [K01999]
  CWS35_19195: ABC transporter permease [K01999]
  CWS35_19410: ABC transporter substrate-binding protein [K01999]
  CWS35_19525: branched-chain amino acid ABC transporter substrate-binding protein [K01999]
  CWS35_19760: branched-chain amino acid ABC transporter substrate-binding protein [K01999]
  CWS35_19810: ABC transporter permease [K01999]
  CWS35_19830: amino acid ABC transporter substrate-binding protein [K01999]
  CWS35_19940: branched-chain amino acid ABC transporter substrate-binding protein [K01999]
  CWS35_20210: ABC transporter substrate-binding protein [K01999]
  CWS35_20370: ABC transporter permease [K01999]
  CWS35_20490: ABC transporter permease [K01999]
  CWS35_22015: ABC transporter permease [K01999]
  CWS35_22120: ABC transporter permease [K01999]
  CWS35_23130: branched-chain amino acid ABC transporter substrate-binding protein [K01999]
  CWS35_24880: hypothetical protein [K01999]
  CWS35_24940: branched-chain amino acid ABC transporter substrate-binding protein [K01999]
  CWS35_25035: branched-chain amino acid ABC transporter substrate-binding protein [K01999]
  CWS35_27975: ABC transporter permease [K01999]
  CWS35_29045: ABC transporter permease [K01999]
  CWS35_30390: branched-chain amino acid ABC transporter substrate-binding protein [K01999]
  CWS35_30745: branched-chain amino acid ABC transporter substrate-binding protein [K01999]
  CWS35_31665: ABC transporter substrate-binding protein [K01999]
  CWS35_31730: branched-chain amino acid ABC transporter substrate-binding protein [K01999]
  CWS35_32070: hypothetical protein [K01999]
  CWS35_32190: ABC transporter substrate-binding protein [K01999]
  CWS35_32450: ABC transporter substrate-binding protein [K01999]
  CWS35_33305: amino acid ABC transporter substrate-binding protein [K01999]
  CWS35_33850: ABC transporter permease [K01999]
  CWS35_34145: branched-chain amino acid ABC transporter substrate-binding protein [K01999]
  CWS35_34380: branched-chain amino acid ABC transporter substrate-binding protein [K01999]
  CWS35_34615: ABC transporter permease [K01999]
  CWS35_35270: branched-chain amino acid ABC transporter substrate-binding protein [K01999]
  CWS35_35880: branched-chain amino acid ABC transporter substrate-binding protein [K01999]
  CWS35_36325: hypothetical protein [K01999]
  CWS35_00940: branched-chain amino acid ABC transporter permease [K01997]
  CWS35_02900: branched-chain amino acid ABC transporter permease [K01997]
  CWS35_02945: branched-chain amino acid ABC transporter permease [K01997]
  CWS35_03400: branched-chain amino acid ABC transporter permease [K01997]
  CWS35_10115: branched-chain amino acid ABC transporter permease [K01997]
  CWS35_10555: branched-chain amino acid ABC transporter permease [K01997]
  CWS35_13380: ABC transporter ATP-binding protein [K01997]
  CWS35_14920: branched-chain amino acid ABC transporter permease [K01997]
  CWS35_15850: branched-chain amino acid ABC transporter permease [K01997]
  CWS35_15910: branched-chain amino acid ABC transporter permease [K01997]
  CWS35_16440: branched-chain amino acid ABC transporter permease [K01997]
  CWS35_16965: ABC transporter permease [K01997, K01998]
  CWS35_17075: branched-chain amino acid ABC transporter permease [K01997]
  CWS35_17645: branched-chain amino acid ABC transporter permease [K01997]
  CWS35_17850: branched-chain amino acid ABC transporter permease [K01997]
  CWS35_18030: branched-chain amino acid ABC transporter permease [K01997]
  CWS35_18120: branched-chain amino acid ABC transporter permease [K01997]
  CWS35_18690: branched-chain amino acid ABC transporter permease [K01997]
  CWS35_19955: branched-chain amino acid ABC transporter permease [K01997]
  CWS35_20215: branched-chain amino acid ABC transporter permease [K01997]
  CWS35_22020: branched-chain amino acid ABC transporter permease [K01997]
  CWS35_24900: branched-chain amino acid ABC transporter permease [K01997]
  CWS35_30370: branched-chain amino acid ABC transporter permease LivH [K01997]
  CWS35_31660: branched-chain amino acid ABC transporter permease [K01997]
  CWS35_31720: branched-chain amino acid ABC transporter permease [K01997]
  CWS35_32065: branched-chain amino acid ABC transporter permease [K01997]
  CWS35_32185: branched-chain amino acid ABC transporter permease [K01997]
  CWS35_32445: branched-chain amino acid ABC transporter permease [K01997]
  CWS35_32965: branched-chain amino acid ABC transporter permease [K01997]
  CWS35_33300: branched-chain amino acid ABC transporter permease [K01997]
  CWS35_36320: hypothetical protein [K01997]
  CWS35_00945: branched-chain amino acid ABC transporter permease [K01998]
  CWS35_02905: branched-chain amino acid ABC transporter permease [K01998]
  CWS35_02950: metal-dependent hydrolase [K01995, K01998]
  CWS35_03395: branched-chain amino acid ABC transporter permease [K01998]
  CWS35_04395: branched-chain amino acid ABC transporter permease/ATP-binding protein [K01995, K01998]
  CWS35_10120: branched-chain amino acid ABC transporter permease [K01998]
  CWS35_10560: branched-chain amino acid ABC transporter permease [K01998]
  CWS35_13375: branched-chain amino acid ABC transporter permease [K01998]
  CWS35_14915: branched-chain amino acid ABC transporter permease [K01998]
  CWS35_15855: hypothetical protein [K01998]
  CWS35_15915: branched-chain amino acid ABC transporter permease [K01998]
  CWS35_16445: branched-chain amino acid ABC transporter permease [K01998]
  CWS35_17070: branched-chain amino acid ABC transporter permease [K01998]
  CWS35_17650: branched-chain amino acid ABC transporter permease [K01998]
  CWS35_17855: branched-chain amino acid ABC transporter permease [K01998]
  CWS35_18035: amino acid ABC transporter [K01998]
  CWS35_18125: ABC transporter [K01995, K01998]
  CWS35_18695: branched-chain amino acid ABC transporter permease [K01998]
  CWS35_19960: branched-chain amino acid ABC transporter permease [K01998]
  CWS35_20220: branched-chain amino acid ABC transporter permease [K01998]
  CWS35_22025: branched-chain amino acid ABC transporter permease [K01998]
  CWS35_24895: hypothetical protein [K01998]
  CWS35_30375: high-affinity branched-chain amino acid ABC transporter permease LivM [K01998]
  CWS35_31655: branched-chain amino acid ABC transporter permease [K01998]
  CWS35_31725: branched-chain amino acid ABC transporter permease [K01998]
  CWS35_32060: hypothetical protein [K01995, K01998]
  CWS35_32180: branched-chain amino acid ABC transporter permease [K01998]
  CWS35_32440: branched-chain amino acid ABC transporter permease [K01998]
  CWS35_32960: branched-chain amino acid ABC transporter permease [K01998]
  CWS35_33295: hypothetical protein [K01995, K01998]
  CWS35_36315: ABC transporter [K01995, K01998]
  CWS35_36505: hypothetical protein [K01998]
  CWS35_00950: ABC transporter ATP-binding protein [K01995]
  livG (CWS35_02890): ABC transporter ATP-binding protein [K01995]
  CWS35_03390: ABC transporter ATP-binding protein [K01995]
  CWS35_10125: ABC transporter ATP-binding protein [K01995]
  CWS35_10550: ABC transporter ATP-binding protein [K01995]
  CWS35_13370: ABC transporter ATP-binding protein [K01995]
  CWS35_14930: ABC transporter ATP-binding protein [K01995]
  livG (CWS35_15920): high-affinity branched-chain amino acid ABC transporter ATP-binding protein LivG [K01995]
  CWS35_16450: branched-chain amino acid ABC transporter ATP-binding protein [K01995]
  CWS35_16970: ABC transporter ATP-binding protein [K01995]
  CWS35_17065: ABC transporter ATP-binding protein [K01995]
  CWS35_17635: ABC transporter ATP-binding protein [K01995]
  CWS35_17860: ABC transporter ATP-binding protein [K01995]
  CWS35_18040: ABC transporter ATP-binding protein [K01995]
  CWS35_19945: ABC transporter ATP-binding protein [K01995]
  CWS35_22005: ABC transporter ATP-binding protein [K01995]
  CWS35_24890: ABC transporter ATP-binding protein [K01995]
  CWS35_30380: ABC transporter ATP-binding protein [K01995]
  CWS35_31650: branched-chain amino acid ABC transporter ATP-binding protein [K01995]
  CWS35_31710: ABC transporter ATP-binding protein [K01995]
  CWS35_32175: ABC transporter ATP-binding protein [K01995]
  CWS35_32435: ABC transporter ATP-binding protein [K01995]
  CWS35_32975: ABC transporter ATP-binding protein [K01995]
  CWS35_36495: hypothetical protein [K01995]
  CWS35_00955: ABC transporter ATP-binding protein [K01996]
  CWS35_02895: ABC transporter ATP-binding protein [K01996]
  CWS35_02955: ABC transporter ATP-binding protein [K01996]
  CWS35_03385: ABC transporter ATP-binding protein [K01996]
  CWS35_04400: ABC transporter ATP-binding protein [K01996]
  CWS35_10130: ABC transporter ATP-binding protein [K01996]
  CWS35_10570: ABC transporter ATP-binding protein [K01996]
  CWS35_14935: ABC transporter ATP-binding protein [K01996]
  CWS35_15865: ABC transporter ATP-binding protein [K01996]
  CWS35_15925: ABC transporter ATP-binding protein [K01996]
  CWS35_16455: ABC transporter ATP-binding protein [K01996]
  CWS35_16975: ABC transporter ATP-binding protein [K01996]
  livF (CWS35_17060): branched-chain amino acid ABC transporter ATP-binding protein [K01996]
  CWS35_17640: ABC transporter ATP-binding protein [K01996]
  CWS35_17865: ABC transporter ATP-binding protein [K01996]
  CWS35_18045: ABC transporter ATP-binding protein [K01996]
  CWS35_18130: ABC transporter ATP-binding protein [K01996]
  CWS35_19950: ABC transporter ATP-binding protein [K01996]
  CWS35_20230: ABC transporter ATP-binding protein [K01996]
  CWS35_22010: ABC transporter ATP-binding protein [K01996]
  CWS35_24885: ABC transporter ATP-binding protein [K01996]
  CWS35_30385: ABC transporter ATP-binding protein [K01996]
  CWS35_31645: ABC transporter ATP-binding protein [K01996]
  CWS35_31735: ABC transporter ATP-binding protein [K01996]
  CWS35_32055: ABC transporter ATP-binding protein [K01996]
  CWS35_32170: ABC transporter ATP-binding protein [K01996]
  CWS35_32430: ABC transporter ATP-binding protein [K01996]
  livF (CWS35_32970): ABC transporter ATP-binding protein [K01996]
  livF (CWS35_33290): branched-chain amino acid ABC transporter ATP-binding protein [K01996]
  CWS35_36310: ABC transporter ATP-binding protein [K01996]
  CWS35_03875: MBL fold metallo-hydrolase [K13075; EC 3.1.1.81]
  CWS35_16040: MBL fold metallo-hydrolase [K13075; EC 3.1.1.81]
  CWS35_01520: long-chain fatty acid--CoA ligase [K01897; EC 6.2.1.3]
  pimA (CWS35_02875): dicarboxylate--CoA ligase PimA [K01897; EC 6.2.1.3]
  CWS35_03380: long-chain fatty acid--CoA ligase [K01897; EC 6.2.1.3]
  CWS35_08875: AMP-dependent synthetase [K01897; EC 6.2.1.3]
  CWS35_08920: acyl-CoA synthetase [K01897; EC 6.2.1.3]
  CWS35_10780: long-chain-fatty-acid--CoA ligase [K01897; EC 6.2.1.3]
  CWS35_13805: long-chain fatty acid--CoA ligase [K01897; EC 6.2.1.3]
  CWS35_14925: long-chain fatty acid--CoA ligase [K01897; EC 6.2.1.3]
  CWS35_14965: long-chain fatty acid--CoA ligase [K01897; EC 6.2.1.3]
  CWS35_16055: long-chain fatty acid--CoA ligase [K01897; EC 6.2.1.3]
  CWS35_17995: long-chain fatty acid--CoA ligase [K01897; EC 6.2.1.3]
  CWS35_27890: AMP-dependent synthetase [K01897; EC 6.2.1.3]
  CWS35_28305: fatty-acid--CoA ligase [K01897; EC 6.2.1.3]
  CWS35_31715: long-chain fatty acid--CoA ligase [K01897; EC 6.2.1.3]
  CWS35_35930: long-chain fatty acid--CoA ligase [K01897; EC 6.2.1.3]
  CWS35_07655: Crp/Fnr family transcriptional regulator [K10914]
  CWS35_12830: cyclic nucleotide-binding domain-containing protein [K10914]
  CWS35_31700: Crp/Fnr family transcriptional regulator [K10914]
  CWS35_32135: Crp/Fnr family transcriptional regulator [K10914]
  CWS35_04560: transcriptional repressor [K09823]
  ribD (CWS35_26635): bifunctional diaminohydroxyphosphoribosylaminopyrimidine deaminase/5-amino-6-(5-phosphoribosylamino)uracil reductase RibD [K11752; EC 3.5.4.26, 1.1.1.193]
  CWS35_22690: EamA-like transporter family protein [K09936]
  CWS35_30750: hypothetical protein [K09936]
  CWS35_17505: MexH family multidrug efflux RND transporter periplasmic adaptor subunit [K18306]
  CWS35_30575: efflux transporter periplasmic adaptor subunit [K18306]
  CWS35_17510: multidrug efflux protein [K18307]
  CWS35_30570: multidrug efflux protein [K18307]
  CWS35_23015: RND transporter [K18139]
  CWS35_25305: RND transporter [K18139]
  CWS35_03350: ABC transporter substrate-binding protein [K02035]
  CWS35_03355: ABC transporter substrate-binding protein [K02035]
  CWS35_07665: peptide ABC transporter substrate-binding protein [K02035]
  CWS35_08910: peptide ABC transporter substrate-binding protein [K02035]
  CWS35_10005: ABC transporter substrate-binding protein [K02035]
  CWS35_16725: peptide ABC transporter substrate-binding protein [K02035]
  CWS35_16855: peptide ABC transporter [K02035]
  CWS35_17130: ABC transporter substrate-binding protein [K02035]
  CWS35_17530: ABC transporter substrate-binding protein [K02035]
  CWS35_17575: ABC transporter substrate-binding protein [K02035]
  CWS35_24335: ABC transporter substrate-binding protein [K02035]
  CWS35_29770: ABC transporter substrate-binding protein [K02035]
  CWS35_29975: ABC transporter substrate-binding protein [K02035]
  CWS35_30090: peptide ABC transporter substrate-binding protein [K02035]
  CWS35_32520: ABC transporter substrate-binding protein [K02035]
  CWS35_35675: peptide ABC transporter substrate-binding protein [K02035]
  CWS35_37140: ABC transporter substrate-binding protein [K02035]
  CWS35_00065: glutathione ABC transporter permease GsiC [K02033]
  CWS35_03345: ABC transporter permease [K02033]
  CWS35_07670: ABC transporter permease [K02033]
  CWS35_08905: ABC transporter permease [K02033]
  CWS35_10010: peptide ABC transporter permease [K02033]
  CWS35_16720: ABC transporter permease [K02033]
  CWS35_16860: ABC transporter permease [K02033]
  CWS35_17135: ABC transporter permease [K02033]
  CWS35_17525: ABC transporter permease [K02033]
  CWS35_17570: ABC transporter permease [K02033]
  CWS35_29995: ABC transporter permease [K02033]
  CWS35_32525: ABC transporter permease [K02033]
  CWS35_35680: ABC transporter permease [K02033]
  CWS35_37130: glutathione ABC transporter permease GsiC [K02033]
  CWS35_00070: ABC transporter permease [K02034]
  CWS35_03340: ABC transporter permease [K02034]
  CWS35_07675: ABC transporter permease [K02034]
  CWS35_08900: ABC transporter permease [K02034]
  CWS35_10015: ABC transporter permease [K02034]
  CWS35_16715: ABC transporter permease [K02034]
  CWS35_16865: diguanylate cyclase [K02034]
  CWS35_17140: ABC transporter permease [K02034]
  CWS35_17520: diguanylate cyclase [K02034]
  CWS35_17565: ABC transporter permease [K02034]
  CWS35_30000: peptide ABC transporter permease [K02034]
  CWS35_32530: ABC transporter permease [K02034]
  CWS35_35685: ABC transporter permease [K02034]
  CWS35_37135: ABC transporter permease [K02034]
  CWS35_00080: ABC transporter ATP-binding protein [K02031]
  dppD (CWS35_03320): dipeptide ABC transporter ATP-binding protein DppD [K02031]
  CWS35_07680: microcin ABC transporter ATP-binding protein [K02031, K02032]
  CWS35_08895: peptide ABC transporter ATP-binding protein [K02031]
  CWS35_16710: microcin ABC transporter ATP-binding protein [K02031, K02032]
  dppD (CWS35_16845): dipeptide ABC transporter ATP-binding protein DppD [K02031]
  CWS35_17145: ABC transporter ATP-binding protein [K02031]
  dppD (CWS35_17540): dipeptide ABC transporter ATP-binding protein DppD [K02031]
  CWS35_17560: methionine ABC transporter ATP-binding protein [K02031]
  CWS35_30005: microcin ABC transporter ATP-binding protein [K02031, K02032]
  CWS35_32535: peptide ABC transporter ATP-binding protein [K02031]
  CWS35_35690: ABC transporter ATP-binding protein [K02031]
  CWS35_37145: ABC transporter ATP-binding protein [K02031]
  CWS35_00085: peptide ABC transporter ATP-binding protein [K02032]
  CWS35_03335: dipeptide/oligopeptide/nickel ABC transporter ATP-binding protein [K02032]
  CWS35_08890: dipeptide ABC transporter ATP-binding protein [K02032]
  CWS35_16850: ABC transporter ATP-binding protein [K02032]
  CWS35_17150: ABC transporter ATP-binding protein [K02032]
  CWS35_17535: peptide ABC transporter substrate-binding protein [K02032]
  CWS35_17555: ABC transporter ATP-binding protein [K02032]
  CWS35_32540: ABC transporter ATP-binding protein [K02032]
  CWS35_35695: peptide ABC transporter substrate-binding protein [K02032]
  CWS35_37150: peptide ABC transporter ATP-binding protein [K02032]
  CWS35_24795: tagatose-bisphosphate aldolase [K01635; EC 4.1.2.40]
  CWS35_09365: membrane protein insertase YidC [K03217]
  CWS35_20505: preprotein translocase subunit SecE [K03073]
  CWS35_25675: preprotein translocase subunit SecG [K03075]
  CWS35_20690: preprotein translocase subunit SecY [K03076]
  yajC (CWS35_23795): preprotein translocase subunit YajC [K03210]
  CWS35_04280: preprotein translocase subunit SecA [K03070; EC 7.4.2.8]
  CWS35_07070: signal recognition particle-docking protein FtsY [K03110]
  CWS35_06155: protein-export chaperone SecB [K03071]
  CWS35_07025: signal recognition particle protein [K03106; EC 3.6.5.4]
  CWS35_21390: phospholipase [K01114; EC 3.1.4.3]

Compounds on the reference map, across all species:
Oxygen; Orthophosphate; Sulfate; Succinate semialdehyde; 4-Aminobutanoate; L-Noradrenaline; L-Adrenaline; L-Fucose; N-Butyryl-L-homoserine lactone; N-(3-Oxooctanoyl)homoserine lactone; N-Heptanoylhomoserine lactone; N-(3-Hydroxy-7-cis-tetradecenoyl)homoserine lactone; 2-Heptyl-3-hydroxy-quinolone; AI-2; 3',5'-Cyclic diGMP; CAI-1; N-Acyl-L-homoserine lactone; cis-11-Methyl-2-dodecenoic acid; 2-Heptyl-4(1H)-quinolone; N-(4-Coumaroyl)-L-homoserine lactone; (4S)-4-Hydroxy-5-phosphooxypentane-2,3-dione; N-(3-Hydroxybutanoyl)-L-homoserine lactone; N-Hexanoyl-L-homoserine lactone; N-(3-Oxohexanoyl)-L-homoserine lactone; N-Octanoyl-L-homoserine lactone; N-3-Hydroxyoctanoyl-L-homoserine lactone; N-3-Oxo-dodecanoyl-L-homoserine lactone; cis-2-Dodecenoic acid; AIP-1; CSP; CSP; Blp; SHP2; SHP3; cCF10; iCF10; cAD1; iAD1; ComX pheromone; PhrA pentapeptide; PhrC pentapeptide; PhrE pentapeptide; PhrF pentapeptide; PhrG pentapeptide; PhrH pentapeptide; PhrK pentapeptide; NprX peptide; PapR peptide; AIP-2; AIP-3; AIP-4; AgrD peptide; AgrD1 peptide; GBAP; R-THMF

Related pathways:
  Phenazine biosynthesis; Flagellar assembly
